One subsystem of 2015_05_07_model (marichards/methanococcus), a genome-scale metabolic model of an organism or community that the file does not name: 9 reactions and 4 genes.
The model file names no subsystems; reactions are grouped by the subsystem or pathway that their identifiers have in BiGG, VMH, KEGG or MetaCyc, so a group may be only a fragment of its pathway.

- NADP + 5-Amino-6-5-phosphoribitylaminouracil <-> H + NADPH + 5-Amino-6-5-phosphoribosylaminouracil in the cytosol. 5-amino-6-(5-phosphoribitylamino)uracil:NADP+ 1'-oxidoreductase (EC 1.1.1.193), encoded by mmp1348.
- D-Ribulose5-phosphate -> H + Formate + 3-4-dihydroxy-2-butanone4-phosphate in the cytosol. 3,4-Dihydroxy-2-butanone 4-phosphate synthase (EC 4.1.99.12), encoded by mmp0183.
- 4-1-D-Ribitylamino-5-aminouracil + 3-4-dihydroxy-2-butanone4-phosphate <-> H + 2 H2O + Phosphate + 6-7-Dimethyl-8-1-D-ribityllumazine in the cytosol. 6,7-Dimethyl-8-(1-D-ribityl)lumazine:6,7-dimethyl-8-(1-D-ribityl) (EC 2.5.1.9), encoded by mmp0050.
- 2 6-7-Dimethyl-8-1-D-ribityllumazine -> 4-1-D-Ribitylamino-5-aminouracil + Riboflavin in the cytosol. 6,7-Dimethyl-8-(1-D-ribityl)lumazine:6,7-dimethyl-8-(1-D-ribityl) (EC 2.5.1.9), encoded by mmp0180.
- Riboflavin + ATP -> ADP + FMN in the cytosol. ATP:riboflavin 5'-phosphotransferase (EC 2.7.1.26), no gene assigned.
- ATP + FMN -> PPi + FAD in the cytosol. ATP:FMN adenylyltransferase (EC 2.7.7.2), no gene assigned.
- 3 H2O + GTP -> H + Formate + PPi + 2_5-Diamino-6-5'-phosphoribosylamino-4-pyrimidineone in the cytosol. GTP 7,8-8,9-dihydrolase (pyrophosphate-forming) (EC 3.5.4.25), encoded by mmp0183.
- H + H2O + 2_5-Diamino-6-5'-phosphoribosylamino-4-pyrimidineone -> NH3 + 5-Amino-6-5-phosphoribosylaminouracil in the cytosol. 2,5-Diamino-6-hydroxy-4-(5-phosphoribosylamino)-pyrimidine (EC 3.5.4.26), encoded by mmp1348.
- H2O + 5-Amino-6-5-phosphoribitylaminouracil -> H + Phosphate + 4-1-D-Ribitylamino-5-aminouracil in the cytosol. pyrimidine phosphatase (EC 3.1.3.-), no gene assigned.

Genes: mmp0180, mmp1348, mmp0050, mmp0183

Subsystem: Riboflavin metabolism